Cardiolipin Biosynthesis CL(18:2(9Z,12Z)/20:3(11Z,14Z,17Z)/20:4(5Z,8Z,11Z,14Z)/18:1(9Z)) (PW338151)

Organism: Mus musculus
Category: Metabolic
Propagated by homology from PW249916

Description:
Cardiolipin (CL) is an important component of the inner mitochondrial membrane where it constitutes about 20% of the total lipid composition. It is essential for the optimal function of numerous enzymes that are involved in mitochondrial energy metabolism (Wikipedia). Cardiolipin biosynthesis occurs mainly in the mitochondria, but there also exists an alternative synthesis route for CDP-diacylglycerol that takes place in the endoplasmic reticulum. This second route may supplement this pathway. All membrane-localized enzymes are coloured dark green in the image. First, dihydroxyacetone phosphate (or glycerone phosphate) from glycolysis is used by the cytosolic enzyme glycerol-3-phosphate dehydrogenase [NAD(+)] to synthesize sn-glycerol 3-phosphate. Second, the mitochondrial outer membrane enzyme glycerol-3-phosphate acyltransferase esterifies an acyl-group to the sn-1 position of sn-glycerol 3-phosphate to form 1-acyl-sn-glycerol 3-phosphate (lysophosphatidic acid or LPA). Third, the enzyme 1-acyl-sn-glycerol-3-phosphate acyltransferase converts LPA into phosphatidic acid (PA or 1,2-diacyl-sn-glycerol 3-phosphate) by esterifying an acyl-group to the sn-2 position of the glycerol backbone. PA is then transferred to the inner mitochondrial membrane to continue cardiolipin synthesis. Fourth, magnesium-dependent phosphatidate cytidylyltransferase catalyzes the conversion of PA into CDP-diacylglycerol. Fifth, CDP-diacylglycerol--glycerol-3-phosphate 3-phosphatidyltransferase synthesizes phosphatidylglycerophosphate (PGP). Sixth, phosphatidylglycerophosphatase and protein-tyrosine phosphatase dephosphorylates PGP to form phosphatidylglycerol (PG). Last, cardiolipin synthase catalyzes the synthesis of cardiolipin by transferring a phosphatidyl group from a second CDP-diacylglycerol to PG. It requires a divalent metal cation cofactor.

Reactions among these elements:
1. Dihydroxyacetone phosphate + NADH => Glycerol 3-phosphate + NAD; catalyst: Glycerol-3-phosphate dehydrogenase [NAD(+)], cytoplasmic (Gpd1)
2. Linoleoyl-CoA + Glycerol 3-phosphate => Coenzyme A + LysoPA(18:2(9Z,12Z)/0:0); catalyst: Glycerol-3-phosphate acyltransferase (Gpam), glycerol-3-phosphate acyltransferase

Proteins:
Glycerol-3-phosphate dehydrogenase [NAD(+)], cytoplasmic (Gpd1, P13707); Glycerol-3-phosphate dehydrogenase [NAD(+)], cytoplasmic (Gpd1, Q5DTS5); 1-Acyl-sn-glycerol-3-phosphate acyltransferase epsilon (Agpat5, Q9D1E8); 1-acyl-sn-glycerol-3-phosphate acyltransferase epsilon (Agpat5, Q8CGN6); Phosphatidate cytidylyltransferase 2 (Cds2, Q99L43); Phosphatidate cytidylyltransferase 2 (Cds2, Q6NSU1); CDP-diacylglycerol--glycerol-3-phosphate 3-phosphatidyltransferase, mitochondrial (Pgs1, Q8BHF7); CDP-diacylglycerol--glycerol-3-phosphate 3-phosphatidyltransferase, mitochondrial (Pgs1, Q8R4R7); Phosphatidylglycerophosphatase and protein-tyrosine phosphatase 1 (Ptpmt1, Q66GT5); Phosphatidylglycerophosphatase and protein-tyrosine phosphatase 1 (Ptpmt1, Q9D622); Glycerol-3-phosphate acyltransferase; Cardiolipin synthase

Genes in the diagram:
Gpam, Crls1

Metabolites:
CDP-DG(20:4(5Z,8Z,11Z,14Z)/18:1(9Z)); Coenzyme A; Cytidine monophosphate; Cytidine triphosphate; Dihydroxyacetone phosphate; Eicosatrienoyl-CoA; Glycerol 3-phosphate; Hydrogen Ion; Linoleoyl-CoA; LysoPA(18:2(9Z,12Z)/0:0); NAD; NADH; PG(16:0/16:0); Phosphate; Pyrophosphate; Water